Lysine degradation in an organism or community that the file does not name
Subsystem of S30_minglc_871_04-11-2021 (andreas-wagner-uzh/community-assembly-2022), a genome-scale metabolic model of an organism or community that the file does not name. It holds 6 reactions.
The model file names no subsystems; reactions are grouped by the subsystem or pathway that their identifiers have in BiGG, VMH, KEGG or MetaCyc, so a group may be only a fragment of its pathway.

1. L-2-Aminoadipate-6-semialdehyde:NAD+ 6-oxidoreductase (R03102)
   H2O + NAD + Allysine → NADH + H+ + L-2-Aminoadipate  (cytosol)

2. L-Pipecolate:NAD+ 2-oxidoreductase (R02201)
   NADH + H+ + delta1-Piperideine-2-carboxylate → NAD + L-Pipecolate  (cytosol)

3. 6-Acetamido-2-oxohexanoate amidohydrolase (R04174)
   H2O + 2-Oxo-6-acetamidocaproate → Acetate + 2-Oxo-6-aminocaproate  (cytosol)

4. N6-Acyl-L-lysine amidohydrolase (R00458)
   H2O + N6-Acetyl-L-lysine → Acetate + L-Lysine  (cytosol)

5. L-Lysine:oxygen 2-oxidoreductase (decarboxylating) (R00449)
   O2 + L-Lysine → H2O + CO2 + 5-Aminopentanamide  (cytosol)

6. Acetyl-phosphate:L-lysine N6-acetyltransferase (R01620)
   L-Lysine + actp → Phosphate + N6-Acetyl-L-lysine  (cytosol)